One subsystem of iMM904 (cselig/COBRApy_tools), a genome-scale metabolic model of Saccharomyces cerevisiae S288C: 20 reactions and 16 genes.

1. cystathione b lyase peroxisomal, EC 4.4.1.8
   L Cystathionine + H2O => L Homocysteine + Ammonium + Pyruvate  (peroxisome)
   Genes: STR3 [YGL184C]

2. homoserine O trans acetylase, EC 2.3.1.31
   Acetyl CoA + L Homoserine <=> O Acetyl L homoserine + CoA  (cytosol)
   Genes: MET2 [YNL277W]

3. O acetylhomoserine thiol lyase, EC 4.2.99.10
   O Acetyl L homoserine + Methanethiol => Acetate + H + L Methionine  (cytosol)
   Genes: MET17 [YLR303W]

4. methionine adenosyltransferase, EC 2.5.1.6
   ATP + H2O + L Methionine => S Adenosyl L methionine + Phosphate + Diphosphate  (cytosol)
   Genes: SAM2 [YDR502C] or SAM1 [YLR180W]

5. adenosylmethionine decarboxylase, EC 4.1.1.50
   S Adenosyl L methionine + H => S Adenosylmethioninamine + CO2  (cytosol)
   Genes: SPE2 [YOL052C]

6. diphthine synthase, EC 2.1.1.98
   S Adenosyl L methionine + 2 3 Carboxy 3 aminopropyl L histidine => S Adenosyl L homocysteine + 2 3 Carboxy 3 methylammonio propyl L histidine + H  (cytosol)
   Genes: DPH5 [YLR172C]

7. adenosylhomocysteinase, EC 3.3.1.1
   S Adenosyl L homocysteine + H2O => Adenosine + L Homocysteine  (cytosol)
   Genes: SAH1 [YER043C]

8. methionine synthase, EC 2.1.1.13
   5 Methyltetrahydrofolate + L Homocysteine => H + L Methionine + 5 6 7 8 Tetrahydrofolate  (cytosol)
   Genes: MET6 [YER091C]

9. 5 methyltetrahydropteroyltriglutamate homocysteine S methyltransferase, EC 2.1.1.14
   L Homocysteine + 5 Methyltetrahydropteroyltri L glutamate => Tetrahydropteroyltri L glutamate + L Methionine  (cytosol)
   Genes: MET6 [YER091C]

10. O acetylhomoserine thiol lyase, EC 4.2.99.8
   O Acetyl L homoserine + Hydrogen sulfide => Acetate + H + L Homocysteine  (cytosol)
   Genes: MET17 [YLR303W]

11. metb1, EC 2.5.1.48
   O Acetyl L homoserine + L Cysteine => Acetate + L Cystathionine + H  (cytosol)
   Genes: STR2 [YJR130C]

12. cystathionine g lyase, EC 4.4.1.1
   L Cystathionine + H2O => 2 Oxobutanoate + L Cysteine + Ammonium  (cytosol)
   Genes: CYS3 [YAL012W]

13. O succinylhomoserine lyase elimination reversible, EC 4.2.99.9
   H2O + O Succinyl L homoserine <=> 2 Oxobutanoate + H + Ammonium + Succinate  (cytosol)
   Genes: YML082W

14. O succinylhomoserine lyase L cysteine, EC 4.2.99.9
   L Cysteine + O Succinyl L homoserine => L Cystathionine + H + Succinate  (cytosol)

15. cystathionine b lyase, EC 4.4.1.8
   L Cystathionine + H2O => L Homocysteine + Ammonium + Pyruvate  (cytosol)
   Genes: IRC7 [YFR055W]

16. 5 methylthioadenosine phosphorylase, EC 2.4.2.28
   5 Methylthioadenosine + Phosphate => 5 Methylthio 5 deoxy D ribose 1 phosphate + Adenine  (cytosol)
   Genes: MEU1 [YLR017W]

17. 5 methylthioribose 1 phosphate isomerase, EC 5.3.1.23
   5 Methylthio 5 deoxy D ribose 1 phosphate <=> 5 Methylthio 5 deoxy D ribulose 1 phosphate  (cytosol)

18. 5 Methylthio 5 deoxy D ribulose 1 phosphate dehydratase, EC 4.2.1.109
   5 Methylthio 5 deoxy D ribulose 1 phosphate => 2 3 diketo 5 methylthio 1 phosphopentane + H2O  (cytosol)

19. 2 3 diketo 5 methylthio 1 phosphopentane degradation reaction
   2 3 diketo 5 methylthio 1 phosphopentane + 3 H2O => 2 keto 4 methylthiobutyrate + Formate + 6 H + Phosphate  (cytosol)
   Genes: ADI1 [YMR009W] and UTR4 [YEL038W]

20. 2 keto 4 methylthiobutyrate transamination, EC 2.6.1.5, 2.6.1.57
   2 keto 4 methylthiobutyrate + L Glutamate => 2 Oxoglutarate + L Methionine  (cytosol)

Subsystem: Methionine Metabolism